Peptidoglycan biosynthesis in Bacteroidales bacterium UBA5342
Subsystem of 1950623.0 (lanl/friendlyNets), a genome-scale metabolic model of Bacteroidales bacterium UBA5342. It holds 6 reactions and 7 genes.
The model file names no subsystems; reactions are grouped by the subsystem or pathway that their identifiers have in BiGG, VMH, KEGG or MetaCyc, so a group may be only a fragment of its pathway.

reaction | equation | compartment | EC | gene rule | PMID
Undecaprenyl-diphospho-N-acetylmuramoyl-(N-acetylglucosamine)-L-alanyl-gamma-D-glutamyl-L-lysyl-D-alanyl-D-alanine:ammonia ligase (ADP-forming) | Undecaprenyl-diphospho-N-acetylmuramoyl-(N-acetylglucosamine)-L-alanyl-gamma-D-glutamyl-L-lysyl-D-alanyl-D-alanine + ATP + NH3 => Undecaprenyl-diphospho-N-acetylmuramoyl-(N-acetylglucosamine)-L-alanyl-D-isoglutaminyl-L-lysyl-D-alanyl-D-alanine + ADP + Phosphate + H+ | cytosol | 6.3.5.- | MDA3823740.1 | -
UDP-N-acetylmuramoyl-L-alanyl-D-glutamyl-L-lysine:alanyl-D-alanine | Ala-Ala + UDP-N-acetylmuramoyl-L-alanyl-gamma-D-glutamyl-L-lysine + ATP => ADP + Phosphate + H+ + UDPMurAc(oyl-L-Ala-D-gamma-Glu-L-Lys-D-Ala-D-Ala) | cytosol | 6.3.2.10 | MDA3823062.1 or MDA3821583.1 or MDA3823487.1 | -
UDPMurAc(oyl-L-Ala-D-gamma-Glu-L-Lys-D-Ala-D-Ala):undecaprenyl-phosphate phospho-N-acetylmuramoyl-pentapeptide-transferase | Undecaprenylphosphate + UDPMurAc(oyl-L-Ala-D-gamma-Glu-L-Lys-D-Ala-D-Ala) <=> MurAc(oyl-L-Ala-D-gamma-Glu-L-Lys-D-Ala-D-Ala)-diphospho- undecaprenol + UMP | cytosol | 2.7.8.13 | MDA3821582.1 or MDA3823564.1 | -
UDP-N-acetylmuramoyl-L-alanyl-gamma-D-glutamyl-meso-2,6-diaminopimeloyl-D-alanyl-D-alanine:undecaprenyl-phosphate phospho-N-acetylmuramoyl-pentapeptide-transferase | UDP-N-acetylmuramoyl-L-alanyl-D-glutamyl-6-carboxy-L-lysyl-D-alanyl- D-alanine + Undecaprenylphosphate <=> Undecaprenyl-diphospho-N-acetylmuramoyl-L-alanyl-D-glutamyl-meso-2-6-diaminopimeloyl-D-alanyl-D-alanine + UMP | cytosol | 2.7.8.13 | MDA3821582.1 or MDA3823564.1 | -
UDP-N-acetyl-D-glucosamine:undecaprenyl-diphospho-N-acetylmuramoyl-L-alanyl-gamma-D-glutamyl-meso-2,6-diaminopimeloyl-D-alanyl-D-alanine 4-beta-N-acetylglucosaminlytransferase | UDP-N-acetylglucosamine + Undecaprenyl-diphospho-N-acetylmuramoyl-L-alanyl-D-glutamyl-meso-2-6-diaminopimeloyl-D-alanyl-D-alanine => UDP + Undecaprenyl-diphospho-N-acetylmuramoyl--N-acetylglucosamine-L-ala-D-glu-meso-2-6-diaminopimeloyl-D-ala-D-ala | cytosol | 2.4.1.227 | - | -
Undecaprenyl-diphosphate phosphohydrolase | H2O + Bactoprenyl diphosphate => Phosphate + 2 H+ + Undecaprenylphosphate | cytosol | 3.6.1.27 | MDA3822940.1 | -